# Metabolic pathways - Streptomyces liliifuscus (part 2 of 10)
KEGG pathway slf01100
Organism: Streptomyces liliifuscus (Prokaryotes > Bacteria > Actinomycetota > Streptomyces)
The steps and any description are KEGG's general ones. This genome's genes are matched to them by orthology.

## Lysine biosynthesis, succinyl-DAP pathway, aspartate => lysine (module M00016, complete in this genome)
(7) N-Succinyl-LL-2,6-diaminoheptanedioate <=> LL-2,6-Diaminoheptanedioate. N-Succinyl-LL-2,6-diaminoheptanedioate + H2O <=> Succinate + LL-2,6-Diaminoheptanedioate (R02734, EC 3.5.1.18). Catalysed by succinyl-diaminopimelate desuccinylase: JEQ17_16945, JEQ17_28925.
(8) LL-2,6-Diaminoheptanedioate <=> meso-2,6-Diaminoheptanedioate (R02735, EC 5.1.1.7). Catalysed by diaminopimelate epimerase: JEQ17_13540.
(9) meso-2,6-Diaminoheptanedioate <=> L-Lysine. meso-2,6-Diaminoheptanedioate <=> L-Lysine + CO2 (R00451, EC 4.1.1.20). Catalysed by diaminopimelate decarboxylase: lysA (JEQ17_15785), JEQ17_19135, JEQ17_40515, lysA (JEQ17_43400), JEQ17_44350.

## Cobalamin biosynthesis, cobyrinate a,c-diamide => cobalamin (module M00122, complete in this genome)
(1) Cob(II)yrinate a,c diamide <=> Adenosyl cobyrinate a,c diamide. 2 ATP + 2 Cob(II)yrinate a,c diamide + [Reduced NADPH---hemoprotein reductase] <=> 2 Triphosphate + 2 Adenosyl cobyrinate a,c diamide + [Oxidized NADPH---hemoprotein reductase] (R12184, EC 2.5.1.17). Catalysed by cob(I)alamin adenosyltransferase: JEQ17_15650; cob(I)alamin adenosyltransferase: cobO (JEQ17_35710).
(2) Adenosyl cobyrinate a,c diamide <=> Adenosyl cobyrinate hexaamide. Adenosyl cobyrinate a,c diamide + 4 L-Glutamine + 4 ATP + 4 H2O <=> Adenosyl cobyrinate hexaamide + 4 L-Glutamate + 4 Orthophosphate + 4 ADP (R05225, EC 6.3.5.10). Catalysed by adenosylcobyric acid synthase: JEQ17_35725.
(3) Adenosyl cobyrinate hexaamide <=> Adenosyl cobinamide. ATP + Adenosyl cobyrinate hexaamide + (R)-1-Aminopropan-2-ol <=> ADP + Orthophosphate + Adenosyl cobinamide (R07302, EC 6.3.1.10). Catalysed by adenosylcobinamide-phosphate synthase: JEQ17_35730.
(4) Adenosyl cobinamide <=> Adenosyl cobinamide phosphate. Adenosyl cobinamide + ATP <=> Adenosyl cobinamide phosphate + ADP (R05221, EC 2.7.1.156). Catalysed by adenosylcobinamide kinase / adenosylcobinamide-phosphate guanylyltransferase: JEQ17_33595. Alternatively: Adenosyl cobinamide + GTP <=> Adenosyl cobinamide phosphate + GDP (R06558, EC 2.7.1.156). Catalysed by adenosylcobinamide kinase / adenosylcobinamide-phosphate guanylyltransferase: JEQ17_33595.
* Alternative to steps 3-4: Adenosyl cobyrinate hexaamide <=> Adenosyl cobinamide phosphate. Adenosyl cobyrinate hexaamide + D-1-Aminopropan-2-ol O-phosphate + ATP <=> Adenosyl cobinamide phosphate + ADP + Orthophosphate (R06529, EC 6.3.1.10). Catalysed by adenosylcobinamide-phosphate synthase: JEQ17_35730.
(5) Adenosyl cobinamide phosphate <=> Adenosine-GDP-cobinamide. Adenosyl cobinamide phosphate + GTP <=> Adenosine-GDP-cobinamide + Diphosphate (R05222, EC 2.7.7.62). Catalysed by adenosylcobinamide kinase / adenosylcobinamide-phosphate guanylyltransferase: JEQ17_33595.
(6) New starting compound: Dimethylbenzimidazole <=> N1-(5-Phospho-alpha-D-ribosyl)-5,6-dimethylbenzimidazole. Nicotinate D-ribonucleotide + Dimethylbenzimidazole <=> Nicotinate + N1-(5-Phospho-alpha-D-ribosyl)-5,6-dimethylbenzimidazole + H+ (R04148, EC 2.4.2.21). Catalysed by nicotinate-nucleotide--dimethylbenzimidazole phosphoribosyltransferase: cobT (JEQ17_33585), cobT (JEQ17_37915).
(7) N1-(5-Phospho-alpha-D-ribosyl)-5,6-dimethylbenzimidazole <=> alpha-Ribazole. N1-(5-Phospho-alpha-D-ribosyl)-5,6-dimethylbenzimidazole + H2O <=> alpha-Ribazole + Orthophosphate (R04594, EC 3.1.3.73). Catalysed by ribonuclease H / adenosylcobalamin/alpha-ribazole phosphatase: JEQ17_32570.
(8) Adenosine-GDP-cobinamide + alpha-Ribazole <=> Cobamide coenzyme. Cobamide coenzyme + GMP <=> Adenosine-GDP-cobinamide + alpha-Ribazole (R05223, EC 2.7.8.26). Catalysed by adenosylcobinamide-GDP ribazoletransferase: JEQ17_33565.

## Gluconeogenesis, oxaloacetate => fructose-6P (module M00003, complete in this genome)
(1) Oxaloacetate <=> Phosphoenolpyruvate. GTP + Oxaloacetate <=> GDP + Phosphoenolpyruvate + CO2 (R00431, EC 4.1.1.32). Catalysed by phosphoenolpyruvate carboxykinase (GTP): JEQ17_17570. Alternatively: ITP + Oxaloacetate <=> IDP + Phosphoenolpyruvate + CO2 (R00726, EC 4.1.1.32). Catalysed by phosphoenolpyruvate carboxykinase (GTP): JEQ17_17570.
(2) Phosphoenolpyruvate <=> 2-Phospho-D-glycerate. Reaction R00658 (eno), as in step 9 of module M00001.
(3) 2-Phospho-D-glycerate <=> 3-Phospho-D-glycerate. Reaction R01518 (JEQ17_21400), as in step 8 of module M00001.
(4) 3-Phospho-D-glycerate <=> 3-Phospho-D-glyceroyl phosphate. Reaction R01512 (JEQ17_35045), as in step 7 of module M00001.
(5) 3-Phospho-D-glyceroyl phosphate <=> D-Glyceraldehyde 3-phosphate. Reaction R01061 (JEQ17_05250, gap), as in step 6 of module M00001.
(6) D-Glyceraldehyde 3-phosphate <=> Glycerone phosphate. Reaction R01015 (JEQ17_35050), as in step 5 of module M00001.
(7) Glycerone phosphate + D-Glyceraldehyde 3-phosphate <=> D-Fructose 1,6-bisphosphate. Reaction R01068 (fbaA, JEQ17_42640), as in step 4 of module M00001.
(8) D-Fructose 1,6-bisphosphate <=> D-Fructose 6-phosphate. D-Fructose 1,6-bisphosphate + H2O <=> D-Fructose 6-phosphate + Orthophosphate (R00762, EC 3.1.3.11). Catalysed by fructose-1,6-bisphosphatase II: glpX (JEQ17_17275).

## C5 isoprenoid biosynthesis, non-mevalonate pathway (module M00096, complete in this genome)
(1) D-Glyceraldehyde 3-phosphate + Pyruvate <=> 1-Deoxy-D-xylulose 5-phosphate. Pyruvate + D-Glyceraldehyde 3-phosphate <=> 1-Deoxy-D-xylulose 5-phosphate + CO2 (R05636, EC 2.2.1.7). Catalysed by 1-deoxy-D-xylulose-5-phosphate synthase: JEQ17_08675, JEQ17_12680.
(2) 1-Deoxy-D-xylulose 5-phosphate <=> 2-C-Methyl-D-erythritol 4-phosphate. 2-C-Methyl-D-erythritol 4-phosphate + NADP+ <=> 1-Deoxy-D-xylulose 5-phosphate + NADPH + H+ (R05688, EC 1.1.1.267). Catalysed by 1-deoxy-D-xylulose-5-phosphate reductoisomerase: JEQ17_13960.
(3) 2-C-Methyl-D-erythritol 4-phosphate <=> 4-(Cytidine 5'-diphospho)-2-C-methyl-D-erythritol. 2-C-Methyl-D-erythritol 4-phosphate + CTP <=> 4-(Cytidine 5'-diphospho)-2-C-methyl-D-erythritol + Diphosphate (R05633, EC 2.7.7.60). Catalysed by 2-C-methyl-D-erythritol 4-phosphate cytidylyltransferase: JEQ17_21360.
(4) 4-(Cytidine 5'-diphospho)-2-C-methyl-D-erythritol <=> 2-Phospho-4-(cytidine 5'-diphospho)-2-C-methyl-D-erythritol. 4-(Cytidine 5'-diphospho)-2-C-methyl-D-erythritol + ATP <=> 2-Phospho-4-(cytidine 5'-diphospho)-2-C-methyl-D-erythritol + ADP (R05634, EC 2.7.1.148). Catalysed by 4-diphosphocytidyl-2-C-methyl-D-erythritol kinase: JEQ17_19575.
(5) 2-Phospho-4-(cytidine 5'-diphospho)-2-C-methyl-D-erythritol <=> 2-C-Methyl-D-erythritol 2,4-cyclodiphosphate. 2-Phospho-4-(cytidine 5'-diphospho)-2-C-methyl-D-erythritol <=> 2-C-Methyl-D-erythritol 2,4-cyclodiphosphate + CMP (R05637, EC 4.6.1.12). Catalysed by 2-C-methyl-D-erythritol 2,4-cyclodiphosphate synthase: JEQ17_21355.
(6) 2-C-Methyl-D-erythritol 2,4-cyclodiphosphate <=> 1-Hydroxy-2-methyl-2-butenyl 4-diphosphate. 2-C-Methyl-D-erythritol 2,4-cyclodiphosphate + 2 Reduced ferredoxin <=> 1-Hydroxy-2-methyl-2-butenyl 4-diphosphate + H2O + 2 Oxidized ferredoxin (R08689, EC 1.17.7.1). Catalysed by (E)-4-hydroxy-3-methylbut-2-enyl-diphosphate synthase: ispG (JEQ17_08680), ispG (JEQ17_13950). Alternatively: 1-Hydroxy-2-methyl-2-butenyl 4-diphosphate + H2O + Oxidized flavodoxin <=> 2-C-Methyl-D-erythritol 2,4-cyclodiphosphate + Reduced flavodoxin (R10859, EC 1.17.7.3). Catalysed by (E)-4-hydroxy-3-methylbut-2-enyl-diphosphate synthase: ispG.
(7) 1-Hydroxy-2-methyl-2-butenyl 4-diphosphate <=> Isopentenyl diphosphate. 1-Hydroxy-2-methyl-2-butenyl 4-diphosphate + 2 Reduced ferredoxin + 2 H+ <=> Isopentenyl diphosphate + 2 Oxidized ferredoxin + H2O (R05884, EC 1.17.7.4). Catalysed by 4-hydroxy-3-methylbut-2-en-1-yl diphosphate reductase: JEQ17_17245.
(8) Isopentenyl diphosphate <=> Dimethylallyl diphosphate (R01123, EC 5.3.3.2). Catalysed by isopentenyl-diphosphate Delta-isomerase: idi (JEQ17_08765).

## Type II polyketide backbone biosynthesis, acyl-CoA + malonyl-CoA => polyketide (module M00778, complete in this genome)
(1) Malonyl-CoA <=> 3,5,7,9,11,13,15-Heptaoxo-hexadecanoyl-[acp]. 8 Malonyl-CoA + Acyl-carrier protein <=> 3,5,7,9,11,13,15-Heptaoxo-hexadecanoyl-[acp] + 8 CO2 + 8 CoA (R09258, EC 2.3.1.-). Catalysed by minimal PKS ketosynthase (KS/KS alpha): JEQ17_32810; minimal PKS chain-length factor (CLF/KS beta): JEQ17_32815; minimal PKS acyl carrier protein: JEQ17_32800, JEQ17_32820.
(2) 3,5,7,9,11,13,15-Heptaoxo-hexadecanoyl-[acp] <=> 7,9,12-Octaketide intermediate 1 (R09259). Catalysed by minimal PKS ketosynthase (KS/KS alpha): JEQ17_32810; minimal PKS chain-length factor (CLF/KS beta): JEQ17_32815; minimal PKS acyl carrier protein: JEQ17_32800, JEQ17_32820.
(3) 7,9,12-Octaketide intermediate 1 <=> 7,9,12-Octaketide intermediate 2. 7,9,12-Octaketide intermediate 1 + NADPH + H+ <=> 7,9,12-Octaketide intermediate 2 + NADP+ (R09262, EC 1.1.1.-). Catalysed by ketoreductase: JEQ17_32825.
(4) 7,9,12-Octaketide intermediate 2 <=> 7,9,12-Octaketide intermediate 3. 7,9,12-Octaketide intermediate 2 <=> 7,9,12-Octaketide intermediate 3 + 2 H2O (R09265, EC 4.2.1.-). Catalysed by aromatase: JEQ17_32830.
(5) 7,9,12-Octaketide intermediate 3 <=> Octaketide bicyclic intermediate. 7,9,12-Octaketide intermediate 3 <=> Octaketide bicyclic intermediate + H2O (R09305, EC 4.-.-.-). Catalysed by cyclase: JEQ17_32835.
(6) From the substrate of step 1: Malonamoyl-[acyl-carrier protein] + Malonyl-CoA <=> 18-Carbamoyl-3,5,7,9,11,13,15,17-octaoxooctadecanoyl-[acp]. Malonamoyl-[acyl-carrier protein] + 8 Malonyl-CoA <=> 18-Carbamoyl-3,5,7,9,11,13,15,17-octaoxooctadecanoyl-[acp] + 8 CO2 + 8 CoA (R11516, EC 2.3.1.260). Catalysed by minimal PKS ketosynthase (KS/KS alpha): JEQ17_32810; minimal PKS chain-length factor (CLF/KS beta): JEQ17_32815; minimal PKS acyl carrier protein: JEQ17_32800, JEQ17_32820.
(7) 18-Carbamoyl-3,5,7,9,11,13,15,17-octaoxooctadecanoyl-[acp] <=> C-9 Reduced nonaketamide. 18-Carbamoyl-3,5,7,9,11,13,15,17-octaoxooctadecanoyl-[acp] + NADPH + H+ <=> C-9 Reduced nonaketamide + NADP+ (R06642, EC 1.1.1.-). Catalysed by ketoreductase: JEQ17_32825.
(8) C-9 Reduced nonaketamide <=> Nonaketamide monocyclic intermediate. Reaction R09187. No gene is listed for this step.
(9) Nonaketamide monocyclic intermediate <=> Nonaketamide tricyclic intermediate. Reaction R09188. No gene is listed for this step.
(10) From the substrate of step 6: Malonyl-CoA <=> 3,5,7,9,11,13,15,17,19-Nonaoxo-eicosanoyl-[acp]. 10 Malonyl-CoA + Acyl-carrier protein <=> 3,5,7,9,11,13,15,17,19-Nonaoxo-eicosanoyl-[acp] + 10 CO2 + 10 CoA (R06643, EC 2.3.1.235, 2.3.1.-). Catalysed by minimal PKS ketosynthase (KS/KS alpha): JEQ17_32810; minimal PKS chain-length factor (CLF/KS beta): JEQ17_32815; minimal PKS acyl carrier protein: JEQ17_32800, JEQ17_32820.
(11) 3,5,7,9,11,13,15,17,19-Nonaoxo-eicosanoyl-[acp] <=> 7,9,12-Decaketide intermediate 1. Reaction R09260. No gene is listed for this step.
(12) 7,9,12-Decaketide intermediate 1 <=> 7,9,12-Decaketide intermediate 2. 7,9,12-Decaketide intermediate 1 + NADPH + H+ <=> 7,9,12-Decaketide intermediate 2 + NADP+ (R09263, EC 1.1.1.-). Catalysed by ketoreductase: JEQ17_32825.
(13) 7,9,12-Decaketide intermediate 2 <=> 7,9,12-Decaketide intermediate 3. Reaction R09266. No gene is listed for this step.
(14) 7,9,12-Decaketide intermediate 3 <=> Deoxynogalonate. Reaction R09325. No gene is listed for this step.
(15) From the product of step 10: 3,5,7,9,11,13,15,17,19-Nonaoxo-eicosanoyl-[acp] <=> 7,12-Decaketide intermediate 1. Reaction R09268. No gene is listed for this step.
(16) 7,12-Decaketide intermediate 1 <=> Decaketide tricyclic intermediate. Reaction R09350. No gene is listed for this step.
(17) From the product of step 10: 3,5,7,9,11,13,15,17,19-Nonaoxo-eicosanoyl-[acp] <=> 9,14-Decaketide intermediate 1. Reaction R09269. No gene is listed for this step.

## Heme biosynthesis, bacteria, glutamyl-tRNA => coproporphyrin III => heme (module M00926, complete in this genome)
(1) L-Glutamyl-tRNA(Glu) <=> (S)-4-Amino-5-oxopentanoate. L-Glutamyl-tRNA(Glu) + NADPH + H+ <=> (S)-4-Amino-5-oxopentanoate + tRNA(Glu) + NADP+ (R04109, EC 1.2.1.70). Catalysed by glutamyl-tRNA reductase: JEQ17_26425.
(2) (S)-4-Amino-5-oxopentanoate <=> 5-Aminolevulinate. 5-Aminolevulinate <=> (S)-4-Amino-5-oxopentanoate (R02272, EC 5.4.3.8). Catalysed by glutamate-1-semialdehyde 2,1-aminomutase: JEQ17_08515, hemL (JEQ17_26615).
(3) 5-Aminolevulinate <=> Porphobilinogen. 2 5-Aminolevulinate <=> Porphobilinogen + 2 H2O (R00036, EC 4.2.1.24). Catalysed by porphobilinogen synthase: hemB (JEQ17_26445).
(4) Porphobilinogen <=> Hydroxymethylbilane. 4 Porphobilinogen + H2O <=> Hydroxymethylbilane + 4 Ammonia (R00084, EC 2.5.1.61). Catalysed by hydroxymethylbilane synthase: hemC (JEQ17_26430), hemC (JEQ17_46100).
(5) Hydroxymethylbilane <=> Uroporphyrinogen III. Hydroxymethylbilane <=> Uroporphyrinogen III + H2O (R03165, EC 4.2.1.75). Catalysed by uroporphyrinogen-III synthase: JEQ17_28805; uroporphyrinogen III methyltransferase / synthase: JEQ17_26435.
(6) Uroporphyrinogen III <=> Coproporphyrinogen III. Uroporphyrinogen III <=> Coproporphyrinogen III + 4 CO2 (R03197, EC 4.1.1.37). Catalysed by uroporphyrinogen decarboxylase: hemE (JEQ17_12600).
(7) Coproporphyrinogen III <=> Coproporphyrin III. Coproporphyrinogen III + 3 Oxygen <=> Coproporphyrin III + 3 Hydrogen peroxide (R04178, EC 1.3.3.15). Catalysed by protoporphyrinogen/coproporphyrinogen III oxidase: hemG (JEQ17_12575).
(8) Coproporphyrin III <=> Fe-coproporphyrin III. Fe-coproporphyrin III + 2 H+ <=> Coproporphyrin III + Fe2+ (R11329, EC 4.99.1.9). Catalysed by protoporphyrin/coproporphyrin ferrochelatase: JEQ17_13215.
(9) Fe-coproporphyrin III <=> Heme. Fe-coproporphyrin III + 2 Hydrogen peroxide <=> Heme + 2 CO2 + 4 H2O (R11522, EC 1.3.98.5). Catalysed by hydrogen peroxide-dependent heme synthase: JEQ17_12570.

## Deoxyribonucleotide biosynthesis, ADP/GDP/CDP/UDP => dATP/dGTP/dCTP/dUTP (module M00053, complete in this genome)
(1) ADP <=> dADP. dADP + Thioredoxin disulfide + H2O <=> Thioredoxin + ADP (R02017, EC 1.17.4.1). Catalysed by ribonucleoside-diphosphate reductase alpha chain: JEQ17_13475, JEQ17_16390; ribonucleoside-diphosphate reductase beta chain: JEQ17_16395.
(2) dADP <=> dATP. ATP + dADP <=> ADP + dATP (R01137, EC 2.7.4.6). Catalysed by nucleoside-diphosphate kinase: ndk (JEQ17_30785).
(3) New starting compound: GDP <=> dGDP. dGDP + Thioredoxin disulfide + H2O <=> GDP + Thioredoxin (R02019, EC 1.17.4.1). Catalysed by ribonucleoside-diphosphate reductase alpha chain: JEQ17_13475, JEQ17_16390; ribonucleoside-diphosphate reductase beta chain: JEQ17_16395.
(4) dGDP <=> dGTP. ATP + dGDP <=> ADP + dGTP (R01857, EC 2.7.4.6). Catalysed by nucleoside-diphosphate kinase: ndk.
(5) New starting compound: CDP <=> dCDP. dCDP + Thioredoxin disulfide + H2O <=> Thioredoxin + CDP (R02024, EC 1.17.4.1). Catalysed by ribonucleoside-diphosphate reductase alpha chain: JEQ17_13475, JEQ17_16390; ribonucleoside-diphosphate reductase beta chain: JEQ17_16395.
(6) dCDP <=> dCTP. ATP + dCDP <=> ADP + dCTP (R02326, EC 2.7.4.6). Catalysed by nucleoside-diphosphate kinase: ndk.
(7) New starting compound: UDP <=> dUDP. dUDP + Thioredoxin disulfide + H2O <=> Thioredoxin + UDP (R02018, EC 1.17.4.1). Catalysed by ribonucleoside-diphosphate reductase alpha chain: JEQ17_13475, JEQ17_16390; ribonucleoside-diphosphate reductase beta chain: JEQ17_16395.
(8) dUDP <=> dUTP. ATP + dUDP <=> ADP + dUTP (R02331, EC 2.7.4.6). Catalysed by nucleoside-diphosphate kinase: ndk.

## Siroheme biosynthesis, glutamyl-tRNA => siroheme (module M00846, complete in this genome)
(1) L-Glutamyl-tRNA(Glu) <=> (S)-4-Amino-5-oxopentanoate. Reaction R04109 (JEQ17_26425), as in step 1 of module M00926.
(2) (S)-4-Amino-5-oxopentanoate <=> 5-Aminolevulinate. Reaction R02272 (JEQ17_08515, hemL), as in step 2 of module M00926.
(3) 5-Aminolevulinate <=> Porphobilinogen. Reaction R00036 (hemB), as in step 3 of module M00926.
(4) Porphobilinogen <=> Hydroxymethylbilane. Reaction R00084 (hemC), as in step 4 of module M00926.
(5) Hydroxymethylbilane <=> Uroporphyrinogen III. Reaction R03165 (JEQ17_28805, JEQ17_26435), as in step 5 of module M00926.
(6) Uroporphyrinogen III <=> Precorrin 2. 2 S-Adenosyl-L-methionine + Uroporphyrinogen III <=> 2 S-Adenosyl-L-homocysteine + Precorrin 2 (R03194, EC 2.1.1.107). Catalysed by uroporphyrin-III C-methyltransferase / precorrin-2 dehydrogenase / sirohydrochlorin ferrochelatase: cobA (JEQ17_37920); uroporphyrinogen III methyltransferase / synthase: JEQ17_26435.
(7) Precorrin 2 <=> Sirohydrochlorin. Precorrin 2 + NAD+ <=> Sirohydrochlorin + NADH + H+ (R03947, EC 1.3.1.76). Catalysed by uroporphyrin-III C-methyltransferase / precorrin-2 dehydrogenase / sirohydrochlorin ferrochelatase: cobA.
(8) Sirohydrochlorin <=> Siroheme. Siroheme + 2 H+ <=> Fe2+ + Sirohydrochlorin (R02864, EC 4.99.1.4). Catalysed by uroporphyrin-III C-methyltransferase / precorrin-2 dehydrogenase / sirohydrochlorin ferrochelatase: cobA.

## Trans-cinnamate degradation, trans-cinnamate => acetyl-CoA (module M00545, complete in this genome)
(1) trans-Cinnamate <=> cis-3-(3-Carboxyethenyl)-3,5-cyclohexadiene-1,2-diol. trans-Cinnamate + Oxygen + NADH + H+ <=> cis-3-(3-Carboxyethenyl)-3,5-cyclohexadiene-1,2-diol + NAD+ (R06783, EC 1.14.12.19). Catalysed by 3-phenylpropionate/trans-cinnamate dioxygenase ferredoxin reductase component: JEQ17_31615, JEQ17_33930, JEQ17_41605; 3-phenylpropionate/trans-cinnamate dioxygenase ferredoxin component: JEQ17_35195, JEQ17_38820, JEQ17_46340.
(2) cis-3-(3-Carboxyethenyl)-3,5-cyclohexadiene-1,2-diol <=> trans-2,3-Dihydroxycinnamate. Reaction R06785. No gene is listed for this step.
(3) From the substrate of step 1: trans-Cinnamate <=> trans-3-Hydroxycinnamate. Reaction R06781. No gene is listed for this step.
(4) trans-3-Hydroxycinnamate <=> trans-2,3-Dihydroxycinnamate. trans-3-Hydroxycinnamate + Oxygen + NADH + H+ <=> trans-2,3-Dihydroxycinnamate + H2O + NAD+ (R06787, EC 1.14.13.127). Catalysed by 3-(3-hydroxy-phenyl)propionate hydroxylase: JEQ17_11255, JEQ17_13610, JEQ17_45635.
(5) trans-2,3-Dihydroxycinnamate <=> 2-Hydroxy-6-ketononatrienedioate. trans-2,3-Dihydroxycinnamate + Oxygen <=> 2-Hydroxy-6-ketononatrienedioate (R06788, EC 1.13.11.16). Catalysed by 2,3-dihydroxyphenylpropionate 1,2-dioxygenase: JEQ17_44865.
(6) 2-Hydroxy-6-ketononatrienedioate <=> 2-Hydroxy-2,4-pentadienoate. 2-Hydroxy-6-ketononatrienedioate + H2O <=> 2-Hydroxy-2,4-pentadienoate + Fumarate (R06789, EC 3.7.1.14). Catalysed by 2-hydroxy-6-oxonona-2,4-dienedioate hydrolase: JEQ17_44860.
(7) 2-Hydroxy-2,4-pentadienoate <=> 4-Hydroxy-2-oxopentanoate. 2-Hydroxy-2,4-pentadienoate + H2O <=> 4-Hydroxy-2-oxopentanoate (R02601, EC 4.2.1.80). Catalysed by 2-keto-4-pentenoate hydratase: JEQ17_43985, mhpD (JEQ17_44830).
(8) 4-Hydroxy-2-oxopentanoate <=> Acetaldehyde. Acetaldehyde + Pyruvate <=> 4-Hydroxy-2-oxopentanoate (R00750, EC 4.1.3.39). Catalysed by 4-hydroxy 2-oxovalerate aldolase: dmpG (JEQ17_43995), dmpG (JEQ17_44820).
(9) Acetaldehyde <=> Acetyl-CoA. Acetaldehyde + CoA + NAD+ <=> Acetyl-CoA + NADH + H+ (R00228, EC 1.2.1.10). Catalysed by acetaldehyde dehydrogenase: JEQ17_43990, JEQ17_44825.

## UDP-MurNAc biosynthesis, Fru-6P => UDP-MurNAc (module M00995, complete in this genome)
(1) D-Fructose 6-phosphate <=> D-Glucosamine 6-phosphate. L-Glutamine + D-Fructose 6-phosphate <=> L-Glutamate + D-Glucosamine 6-phosphate (R00768, EC 2.6.1.16). Catalysed by glutamine---fructose-6-phosphate transaminase (isomerizing): JEQ17_16325, glmS (JEQ17_28100), glmS (JEQ17_29625).
(2) D-Glucosamine 6-phosphate <=> alpha-D-Glucosamine 1-phosphate. alpha-D-Glucosamine 1-phosphate <=> D-Glucosamine 6-phosphate (R02060, EC 5.4.2.10). Catalysed by phosphoglucosamine mutase: JEQ17_28080.
(3) alpha-D-Glucosamine 1-phosphate <=> N-Acetyl-alpha-D-glucosamine 1-phosphate. Acetyl-CoA + alpha-D-Glucosamine 1-phosphate <=> CoA + N-Acetyl-alpha-D-glucosamine 1-phosphate (R05332, EC 2.3.1.157). Catalysed by bifunctional UDP-N-acetylglucosamine pyrophosphorylase / glucosamine-1-phosphate N-acetyltransferase: glmU (JEQ17_19460).
(4) N-Acetyl-alpha-D-glucosamine 1-phosphate <=> UDP-N-acetyl-alpha-D-glucosamine. UTP + N-Acetyl-alpha-D-glucosamine 1-phosphate <=> Diphosphate + UDP-N-acetyl-alpha-D-glucosamine (R00416, EC 2.7.7.23). Catalysed by bifunctional UDP-N-acetylglucosamine pyrophosphorylase / glucosamine-1-phosphate N-acetyltransferase: glmU.
(5) UDP-N-acetyl-alpha-D-glucosamine <=> UDP-N-acetyl-3-(1-carboxyvinyl)-D-glucosamine. Phosphoenolpyruvate + UDP-N-acetyl-alpha-D-glucosamine <=> UDP-N-acetyl-3-(1-carboxyvinyl)-D-glucosamine + Orthophosphate (R00660, EC 2.5.1.7). Catalysed by UDP-N-acetylglucosamine 1-carboxyvinyltransferase: JEQ17_12775, murA (JEQ17_28845).
(6) UDP-N-acetyl-3-(1-carboxyvinyl)-D-glucosamine <=> UDP-N-acetylmuramate. UDP-N-acetylmuramate + NAD+ <=> UDP-N-acetyl-3-(1-carboxyvinyl)-D-glucosamine + NADH + H+ (R03191, EC 1.3.1.98). Catalysed by UDP-N-acetylmuramate dehydrogenase: JEQ17_27745. Alternatively: UDP-N-acetylmuramate + NADP+ <=> UDP-N-acetyl-3-(1-carboxyvinyl)-D-glucosamine + NADPH + H+ (R03192, EC 1.3.1.98). Catalysed by UDP-N-acetylmuramate dehydrogenase: JEQ17_27745.

## Glyoxylate cycle (module M00012, complete in this genome)
(1) Acetyl-CoA + Oxaloacetate <=> Citrate. Reaction R00351 (JEQ17_13310, JEQ17_13315, JEQ17_20720, JEQ17_30000), as in step 1 of module M00009.
(2) Citrate <=> cis-Aconitate. Reaction R01325 (acnA), as in step 2 of module M00009.
(3) cis-Aconitate <=> Isocitrate. Reaction R01900 (acnA), as in step 2 of module M00009.
(4) Isocitrate <=> Glyoxylate. Isocitrate <=> Succinate + Glyoxylate (R00479, EC 4.1.3.1). Catalysed by isocitrate/methylisocitrate lyase: aceA (JEQ17_11210).
(5) Acetyl-CoA + Glyoxylate <=> (S)-Malate. (S)-Malate + CoA <=> Acetyl-CoA + H2O + Glyoxylate (R00472, EC 2.3.3.9). Catalysed by malate synthase: JEQ17_10970, JEQ17_11215.
(6) (S)-Malate <=> Oxaloacetate. Reaction R00342 (JEQ17_18605), as in step 10 of module M00009.

## Threonine biosynthesis, aspartate => homoserine => threonine (module M00018, complete in this genome)
(1) L-Aspartate <=> 4-Phospho-L-aspartate. Reaction R00480 (JEQ17_25385), as in step 1 of module M00016.
(2) 4-Phospho-L-aspartate <=> L-Aspartate 4-semialdehyde. Reaction R02291 (JEQ17_25390, JEQ17_30485), as in step 2 of module M00016.
(3) L-Aspartate 4-semialdehyde <=> L-Homoserine. L-Homoserine + NAD+ <=> L-Aspartate 4-semialdehyde + NADH + H+ (R01773, EC 1.1.1.3). Catalysed by homoserine dehydrogenase: JEQ17_00675, JEQ17_15780. Alternatively: L-Homoserine + NADP+ <=> L-Aspartate 4-semialdehyde + NADPH + H+ (R01775, EC 1.1.1.3). Catalysed by homoserine dehydrogenase: JEQ17_00675, JEQ17_15780.
(4) L-Homoserine <=> O-Phospho-L-homoserine. ATP + L-Homoserine <=> ADP + O-Phospho-L-homoserine (R01771, EC 2.7.1.39). Catalysed by homoserine kinase: JEQ17_15770.
(5) O-Phospho-L-homoserine <=> L-Threonine. O-Phospho-L-homoserine + H2O <=> L-Threonine + Orthophosphate (R01466, EC 4.2.3.1). Catalysed by threonine synthase: JEQ17_15775, JEQ17_17175, JEQ17_21185.

## Purine degradation, xanthine => urea (module M00546, complete in this genome)
(1) Xanthine <=> Urate. Xanthine + NAD+ + H2O <=> Urate + NADH + H+ (R02103, EC 1.17.1.4). Catalysed by xanthine dehydrogenase YagR molybdenum-binding subunit: JEQ17_00375, JEQ17_00600, JEQ17_03590, JEQ17_05230; xanthine dehydrogenase YagS FAD-binding subunit: JEQ17_00380, JEQ17_00595, JEQ17_03585, JEQ17_05235; xanthine dehydrogenase YagT iron-sulfur-binding subunit: JEQ17_00385, JEQ17_00590, JEQ17_03580.
(2) Urate <=> 5-Hydroxyisourate. Urate + Oxygen + H2O <=> 5-Hydroxyisourate + Hydrogen peroxide (R02106, EC 1.7.3.3). Catalysed by urate oxidase: pucL (JEQ17_11085).
(3) 5-Hydroxyisourate <=> 5-Hydroxy-2-oxo-4-ureido-2,5-dihydro-1H-imidazole-5-carboxylate. 5-Hydroxyisourate + H2O <=> 5-Hydroxy-2-oxo-4-ureido-2,5-dihydro-1H-imidazole-5-carboxylate (R06601, EC 3.5.2.17). Catalysed by 5-hydroxyisourate hydrolase: uraH (JEQ17_11090).
(4) 5-Hydroxy-2-oxo-4-ureido-2,5-dihydro-1H-imidazole-5-carboxylate <=> (S)-Allantoin. 5-Hydroxy-2-oxo-4-ureido-2,5-dihydro-1H-imidazole-5-carboxylate <=> (S)-Allantoin + CO2 (R06604, EC 4.1.1.97). Catalysed by 2-oxo-4-hydroxy-4-carboxy-5-ureidoimidazoline decarboxylase: uraD (JEQ17_11095), JEQ17_18335.
(5) (S)-Allantoin <=> Allantoate. (S)-Allantoin + H2O <=> Allantoate (R02425, EC 3.5.2.5). Catalysed by allantoinase: allB (JEQ17_10950).
(6) Allantoate <=> Urea. Allantoate + H2O <=> (S)-Ureidoglycolate + Urea (R02422, EC 3.5.3.4). Catalysed by allantoicase: alc (JEQ17_10945).

## Pyrimidine deoxyribonucleotide biosynthesis, UDP => dTTP (module M00938, complete in this genome)
(1) UDP <=> dUDP. Reaction R02018 (JEQ17_13475, JEQ17_16390, JEQ17_16395), as in step 7 of module M00053.
(2) dUDP <=> dUTP. Reaction R02331 (ndk), as in step 8 of module M00053.
(3) dUTP <=> dUMP. dUTP + H2O <=> dUMP + Diphosphate (R02100, EC 3.6.1.23). Catalysed by dUTP diphosphatase: dut (JEQ17_13170).
(4) dUMP <=> dTMP. 5,10-Methylenetetrahydrofolate + dUMP + NADPH + H+ <=> Tetrahydrofolate + dTMP + NADP+ (R06613, EC 2.1.1.148). Catalysed by thymidylate synthase (FAD): JEQ17_13775.
(5) dTMP <=> dTDP. ATP + dTMP <=> ADP + dTDP (R02094, EC 2.7.4.9). Catalysed by dTMP kinase: JEQ17_25785, JEQ17_48985, JEQ17_49025.
(6) dTDP <=> dTTP. ATP + dTDP <=> ADP + dTTP (R02093, EC 2.7.4.6). Catalysed by nucleoside-diphosphate kinase: ndk.

## Adenine ribonucleotide degradation, AMP => Urate (module M00958, complete in this genome)
(1) AMP <=> IMP. Reaction R00181. No gene is listed for this step.
(2) IMP <=> Inosine. IMP + H2O <=> Inosine + Orthophosphate (R01126, EC 3.1.3.5). Catalysed by 5'-nucleotidase: JEQ17_21755; 5'-nucleotidase: JEQ17_29340.
(3) From the substrate of step 1: AMP <=> Adenosine. AMP + H2O <=> Adenosine + Orthophosphate (R00183, EC 3.1.3.5). Catalysed by 5'-nucleotidase: JEQ17_21755; 5'-nucleotidase: JEQ17_29340.
(4) Adenosine <=> Inosine. Adenosine + H2O <=> Inosine + Ammonia (R01560, EC 3.5.4.4). Catalysed by adenosine deaminase: JEQ17_18150, JEQ17_27755, JEQ17_44665; purine-nucleoside/S-methyl-5'-thioadenosine phosphorylase / adenosine deaminase: pgeF (JEQ17_34070).
(5) Inosine <=> Hypoxanthine. Inosine + Orthophosphate <=> Hypoxanthine + alpha-D-Ribose 1-phosphate (R01863, EC 2.4.2.1). Catalysed by purine-nucleoside phosphorylase: JEQ17_18005; purine-nucleoside/S-methyl-5'-thioadenosine phosphorylase / adenosine deaminase: pgeF.
(6) Hypoxanthine <=> Xanthine. Hypoxanthine + NAD+ + H2O <=> Xanthine + NADH + H+ (R01768, EC 1.17.1.4). Catalysed by xanthine dehydrogenase YagR molybdenum-binding subunit: JEQ17_00375, JEQ17_00600, JEQ17_03590, JEQ17_05230; xanthine dehydrogenase YagS FAD-binding subunit: JEQ17_00380, JEQ17_00595, JEQ17_03585, JEQ17_05235; xanthine dehydrogenase YagT iron-sulfur-binding subunit: JEQ17_00385, JEQ17_00590, JEQ17_03580.
(7) Xanthine <=> Urate. Reaction R02103 (JEQ17_00375, JEQ17_00600, JEQ17_03590, JEQ17_05230, JEQ17_00380, JEQ17_00595, JEQ17_03585, JEQ17_05235, JEQ17_00385, JEQ17_00590, JEQ17_03580), as in step 1 of module M00546.

## Menaquinone biosynthesis, futalosine pathway (module M00930, complete in this genome)
(1) Chorismate <=> 3-[(1-Carboxyvinyl)oxy]benzoate. Chorismate <=> 3-[(1-Carboxyvinyl)oxy]benzoate + H2O (R10666, EC 4.2.1.151). Catalysed by chorismate dehydratase: JEQ17_26870.
(2) 3-[(1-Carboxyvinyl)oxy]benzoate <=> 6-Amino-6-deoxyfutalosine. S-Adenosyl-L-methionine + 3-[(1-Carboxyvinyl)oxy]benzoate + H2O <=> 6-Amino-6-deoxyfutalosine + L-Methionine + HCO3- (R10667, EC 2.5.1.120). Catalysed by aminodeoxyfutalosine synthase: mqnE (JEQ17_26785).
(3) 6-Amino-6-deoxyfutalosine <=> Futalosine. 6-Amino-6-deoxyfutalosine + H2O <=> Futalosine + Ammonia (R10695, EC 3.5.4.40). Catalysed by aminodeoxyfutalosine deaminase: JEQ17_14135.
(4) Futalosine <=> Dehypoxanthine futalosine. Futalosine + H2O <=> Dehypoxanthine futalosine + Hypoxanthine (R08587, EC 3.2.2.26). Catalysed by futalosine hydrolase: JEQ17_20990.
(5) Dehypoxanthine futalosine <=> Cyclic dehypoxanthine futalosine. Dehypoxanthine futalosine + S-Adenosyl-L-methionine <=> Cyclic dehypoxanthine futalosine + 5'-Deoxyadenosine + L-Methionine (R08588, EC 1.21.98.1). Catalysed by cyclic dehypoxanthinyl futalosine synthase: mqnC (JEQ17_27070).
(6) Cyclic dehypoxanthine futalosine <=> 1,4-Dihydroxy-6-naphthoate. Cyclic dehypoxanthine futalosine <=> 1,4-Dihydroxy-6-naphthoate + Glycerone (R08589, EC 4.1.99.29). Catalysed by 5,8-dihydroxy-2-naphthoate synthase: JEQ17_20995.

## Ornithine-ammonia cycle (module M00978, complete in this genome)
(1) Ammonia <=> L-Glutamine. ATP + L-Glutamate + Ammonia <=> ADP + Orthophosphate + L-Glutamine (R00253, EC 6.3.1.2). Catalysed by glutamine synthetase: glnA (JEQ17_33245), JEQ17_33380, glnA (JEQ17_33435), JEQ17_37480, JEQ17_41595.
(2) L-Glutamine <=> Carbamoyl phosphate. 2 ATP + L-Glutamine + HCO3- + H2O <=> 2 ADP + Orthophosphate + L-Glutamate + Carbamoyl phosphate (R00575, EC 6.3.5.5). Catalysed by carbamoyl-phosphate synthase large subunit: carB (JEQ17_38350); carbamoyl-phosphate synthase small subunit: carA (JEQ17_38345).
(3) Carbamoyl phosphate <=> L-Citrulline. Carbamoyl phosphate + L-Ornithine <=> Orthophosphate + L-Citrulline (R01398, EC 2.1.3.3). Catalysed by ornithine carbamoyltransferase: argF (JEQ17_12890).
(4) L-Citrulline <=> N-(L-Arginino)succinate. ATP + L-Citrulline + L-Aspartate <=> AMP + Diphosphate + N-(L-Arginino)succinate (R01954, EC 6.3.4.5). Catalysed by argininosuccinate synthase: argG (JEQ17_04775), JEQ17_37790.
(5) N-(L-Arginino)succinate <=> L-Arginine. N-(L-Arginino)succinate <=> Fumarate + L-Arginine (R01086, EC 4.3.2.1). Catalysed by argininosuccinate lyase: argH (JEQ17_37795).
(6) L-Arginine <=> CO2 + Ammonia. L-Arginine + 2 H2O <=> L-Ornithine + CO2 + 2 Ammonia (R13308, EC 3.5.3.27). Catalysed by arginine dihydrolase: JEQ17_33050, JEQ17_39820.

## Ornithine biosynthesis, glutamate => ornithine (module M00028, complete in this genome)
(1) L-Glutamate <=> N-Acetyl-L-glutamate. Acetyl-CoA + L-Glutamate <=> CoA + N-Acetyl-L-glutamate (R00259, EC 2.3.1.1). Catalysed by amino-acid N-acetyltransferase: JEQ17_26170; glutamate N-acetyltransferase / amino-acid N-acetyltransferase: argJ (JEQ17_37740); N-acetylglutamate synthase: JEQ17_16970.
(2) N-Acetyl-L-glutamate <=> N-Acetyl-L-glutamate 5-phosphate. ATP + N-Acetyl-L-glutamate <=> ADP + N-Acetyl-L-glutamate 5-phosphate (R02649, EC 2.7.2.8). Catalysed by acetylglutamate kinase: argB (JEQ17_08305).
(3) N-Acetyl-L-glutamate 5-phosphate <=> N-Acetyl-L-glutamate 5-semialdehyde. N-Acetyl-L-glutamate 5-semialdehyde + Orthophosphate + NADP+ <=> N-Acetyl-L-glutamate 5-phosphate + NADPH + H+ (R03443, EC 1.2.1.38). Catalysed by N-acetyl-gamma-glutamyl-phosphate reductase: JEQ17_37735.
(4) N-Acetyl-L-glutamate 5-semialdehyde <=> N-Acetylornithine. N-Acetylornithine + 2-Oxoglutarate <=> N-Acetyl-L-glutamate 5-semialdehyde + L-Glutamate (R02283, EC 2.6.1.11). Catalysed by acetylornithine/N-succinyldiaminopimelate aminotransferase: JEQ17_37750.
(5) N-Acetylornithine <=> L-Ornithine. N-Acetylornithine + L-Glutamate <=> L-Ornithine + N-Acetyl-L-glutamate (R02282, EC 2.3.1.35). Catalysed by glutamate N-acetyltransferase / amino-acid N-acetyltransferase: argJ.

## Guanine ribonucleotide biosynthesis, IMP => GDP,GTP (module M00050, complete in this genome)
(1) IMP <=> Xanthosine 5'-phosphate. IMP + NAD+ + H2O <=> Xanthosine 5'-phosphate + NADH + H+ (R01130, EC 1.1.1.205). Catalysed by IMP dehydrogenase: JEQ17_18965, guaB (JEQ17_18970).
